One subsystem of model (cdalldorf/coralme), a genome-scale metabolic model of an organism or community that the file does not name: 110 reactions and 48 genes.
The model file names no subsystems; reactions are grouped by the subsystem or pathway that their identifiers have in BiGG, VMH, KEGG or MetaCyc, so a group may be only a fragment of its pathway.

1. 3-oxoacyl-[acyl-carrier-protein] reductase (n-C4:0), EC 1.1.1.100
   Acetoacetyl-ACP + H+ + NADPH <=> (3R)-3-Hydroxyacyl-[acyl-carrier protein] + NADP+  (cytosol)
   Genes: G_PA14_25660 [I9X27_10180]

2. 3-hydroxyacyl-[acyl-carrier-protein] dehydratase (n-C4:0), EC 4.2.1.58, 4.2.1.59
   (3R)-3-Hydroxyacyl-[acyl-carrier protein] => But-2-enoyl-[acyl-carrier protein] + H2O  (cytosol)
   Genes: G_PA14_17190 [I9X27_06705]

3. Enoyl-[acyl-carrier-protein] reductase (NADH) (n-C4:0), EC 2.3.1.-, 1.3.1.10, 1.3.1.9
   But-2-enoyl-[acyl-carrier protein] + H+ + NADH => Butyryl-ACP (n-C4:0ACP) + NAD+  (cytosol)
   Genes: G_PA14_41170 [I9X27_16680]

4. 3-oxoacyl-[acyl-carrier-protein] synthase (n-C6:0), EC 2.3.1.86, 2.3.1.179, 2.3.1.41
   Butyryl-ACP (n-C4:0ACP) + H+ + Malonyl-[acyl-carrier protein] => 3-Oxohexanoyl-[acyl-carrier protein] + Acyl carrier protein + CO2  (cytosol)
   Genes: G_PA14_25690 [I9X27_10190] or G_PA14_43690 [I9X27_17710] or G_PA14_46490 [I9X27_18195]

5. 3-oxoacyl-[acyl-carrier-protein] reductase (n-C6:0), EC 1.1.1.100, 2.3.1.-, 2.3.1.85, 2.3.1.86
   3-Oxohexanoyl-[acyl-carrier protein] + H+ + NADPH <=> (R)-3-Hydroxyhexanoyl-[acyl-carrier protein] + NADP+  (cytosol)
   Genes: G_PA14_25660 [I9X27_10180]

6. 3-hydroxyacyl-[acyl-carrier-protein] dehydratase (n-C6:0), EC 2.3.1.-, 2.3.1.85, 2.3.1.86, 4.2.1.58, 4.2.1.59
   (R)-3-Hydroxyhexanoyl-[acyl-carrier protein] => H2O + Trans-Hex-2-enoyl-[acyl-carrier protein]  (cytosol)
   Genes: G_PA14_17190 [I9X27_06705]

7. Enoyl-[acyl-carrier-protein] reductase (NADH) (n-C6:0), EC 2.3.1.-, 1.3.1.10, 1.3.1.9
   H+ + NADH + Trans-Hex-2-enoyl-[acyl-carrier protein] => Hexanoyl-ACP (n-C6:0ACP) + NAD+  (cytosol)
   Genes: G_PA14_41170 [I9X27_16680]

8. 3-oxoacyl-[acyl-carrier-protein] synthase (n-C8:0), EC 2.3.1.86, 2.3.1.179, 2.3.1.41
   H+ + Hexanoyl-ACP (n-C6:0ACP) + Malonyl-[acyl-carrier protein] => 3-Oxooctanoyl-[acyl-carrier protein] + Acyl carrier protein + CO2  (cytosol)
   Genes: G_PA14_25690 [I9X27_10190] or G_PA14_43690 [I9X27_17710] or G_PA14_46490 [I9X27_18195]

9. 3-oxoacyl-[acyl-carrier-protein] reductase (n-C8:0), EC 1.1.1.100, 2.3.1.-, 2.3.1.85, 2.3.1.86
   3-Oxooctanoyl-[acyl-carrier protein] + H+ + NADPH <=> (R)-3-Hydroxyoctanoyl-[acyl-carrier protein] + NADP+  (cytosol)
   Genes: G_PA14_25660 [I9X27_10180]

10. 3-hydroxyacyl-[acyl-carrier-protein] dehydratase (n-C8:0), EC 2.3.1.-, 2.3.1.85, 2.3.1.86, 4.2.1.58, 4.2.1.59, 4.2.1.61
   (R)-3-Hydroxyoctanoyl-[acyl-carrier protein] => H2O + Trans-Oct-2-enoyl-[acyl-carrier protein]  (cytosol)
   Genes: G_PA14_17190 [I9X27_06705]

11. Enoyl-[acyl-carrier-protein] reductase (NADH) (n-C8:0), EC 2.3.1.-, 1.3.1.10, 1.3.1.9
   H+ + NADH + Trans-Oct-2-enoyl-[acyl-carrier protein] => NAD+ + Octanoyl-ACP (n-C8:0ACP)  (cytosol)
   Genes: G_PA14_41170 [I9X27_16680]

12. 3-oxoacyl-[acyl-carrier-protein] synthase (n-C10:0), EC 2.3.1.86, 2.3.1.179, 2.3.1.41
   H+ + Malonyl-[acyl-carrier protein] + Octanoyl-ACP (n-C8:0ACP) => 3-Oxodecanoyl-[acyl-carrier protein] + Acyl carrier protein + CO2  (cytosol)
   Genes: G_PA14_25690 [I9X27_10190] or G_PA14_43690 [I9X27_17710] or G_PA14_46490 [I9X27_18195]

13. 3-oxoacyl-[acyl-carrier-protein] reductase (n-C10:0), EC 1.1.1.100, 2.3.1.-, 2.3.1.85, 2.3.1.86
   3-Oxodecanoyl-[acyl-carrier protein] + H+ + NADPH <=> (R)-3-Hydroxydecanoyl-[acyl-carrier protein] + NADP+  (cytosol)
   Genes: G_PA14_25660 [I9X27_10180]

14. 3-hydroxyacyl-[acyl-carrier-protein] dehydratase (n-C10:0), EC 2.3.1.-, 2.3.1.85, 2.3.1.86, 4.2.1.58, 4.2.1.59, 4.2.1.60, 4.2.1.61
   (R)-3-Hydroxydecanoyl-[acyl-carrier protein] => H2O + Trans-Dec-2-enoyl-[acyl-carrier protein]  (cytosol)
   Genes: G_PA14_17190 [I9X27_06705]

15. Enoyl-[acyl-carrier-protein] reductase (NADH) (n-C10:0), EC 2.3.1.-, 1.3.1.10, 1.3.1.9
   H+ + NADH + Trans-Dec-2-enoyl-[acyl-carrier protein] => Decanoyl-ACP (n-C10:0ACP) + NAD+  (cytosol)
   Genes: G_PA14_41170 [I9X27_16680]

16. 3-oxoacyl-[acyl-carrier-protein] synthase (n-C12:0), EC 2.3.1.86, 2.3.1.179, 2.3.1.41
   Decanoyl-ACP (n-C10:0ACP) + H+ + Malonyl-[acyl-carrier protein] => 3-Oxododecanoyl-[acyl-carrier protein] + Acyl carrier protein + CO2  (cytosol)
   Genes: G_PA14_25690 [I9X27_10190] or G_PA14_43690 [I9X27_17710] or G_PA14_46490 [I9X27_18195]

17. 3-oxoacyl-[acyl-carrier-protein] reductase (n-C12:0), EC 1.1.1.100, 2.3.1.-, 2.3.1.85, 2.3.1.86
   3-Oxododecanoyl-[acyl-carrier protein] + H+ + NADPH <=> (R)-3-Hydroxydodecanoyl-[acyl-carrier protein] + NADP+  (cytosol)
   Genes: G_PA14_25660 [I9X27_10180]

18. 3-hydroxyacyl-[acyl-carrier-protein] dehydratase (n-C12:0), EC 2.3.1.-, 2.3.1.85, 2.3.1.86, 4.2.1.58, 4.2.1.59, 4.2.1.60, 4.2.1.61
   (R)-3-Hydroxydodecanoyl-[acyl-carrier protein] => H2O + Trans-Dodec-2-enoyl-[acyl-carrier protein]  (cytosol)
   Genes: G_PA14_17190 [I9X27_06705]

19. Enoyl-[acyl-carrier-protein] reductase (NADH) (n-C12:0), EC 2.3.1.-, 1.3.1.10, 1.3.1.9
   H+ + NADH + Trans-Dodec-2-enoyl-[acyl-carrier protein] => Dodecanoyl-ACP (n-C12:0ACP) + NAD+  (cytosol)
   Genes: G_PA14_41170 [I9X27_16680]

20. 3-oxoacyl-[acyl-carrier-protein] synthase (n-C14:0), EC 2.3.1.86, 2.3.1.179, 2.3.1.41
   Dodecanoyl-ACP (n-C12:0ACP) + H+ + Malonyl-[acyl-carrier protein] => 3-Oxotetradecanoyl-[acyl-carrier protein] + Acyl carrier protein + CO2  (cytosol)
   Genes: G_PA14_25690 [I9X27_10190] or G_PA14_43690 [I9X27_17710] or G_PA14_46490 [I9X27_18195]

21. 3-oxoacyl-[acyl-carrier-protein] reductase (n-C14:0), EC 1.1.1.100, 2.3.1.-, 2.3.1.85, 2.3.1.86
   3-Oxotetradecanoyl-[acyl-carrier protein] + H+ + NADPH <=> (R)-3-Hydroxytetradecanoyl-[acyl-carrier protein] + NADP+  (cytosol)
   Genes: G_PA14_25660 [I9X27_10180]

22. 3-hydroxyacyl-[acyl-carrier-protein] dehydratase (n-C14:0), EC 2.3.1.-, 2.3.1.85, 2.3.1.86, 4.2.1.59, 4.2.1.61
   (R)-3-Hydroxytetradecanoyl-[acyl-carrier protein] => H2O + Trans-Tetradec-2-enoyl-[acyl-carrier protein]  (cytosol)
   Genes: G_PA14_17190 [I9X27_06705]

23. Enoyl-[acyl-carrier-protein] reductase (NADH) (n-C14:0), EC 2.3.1.-, 1.3.1.10, 1.3.1.9
   H+ + NADH + Trans-Tetradec-2-enoyl-[acyl-carrier protein] => Myristoyl-ACP (n-C14:0ACP) + NAD+  (cytosol)
   Genes: G_PA14_41170 [I9X27_16680]

24. 3-oxoacyl-[acyl-carrier-protein] synthase (n-C16:0), EC 2.3.1.86, 2.3.1.179, 2.3.1.41
   H+ + Malonyl-[acyl-carrier protein] + Myristoyl-ACP (n-C14:0ACP) => 3-Oxohexadecanoyl-[acyl-carrier protein] + Acyl carrier protein + CO2  (cytosol)
   Genes: G_PA14_25690 [I9X27_10190] or G_PA14_43690 [I9X27_17710] or G_PA14_46490 [I9X27_18195]

25. 3-oxoacyl-[acyl-carrier-protein] reductase (n-C16:0), EC 1.1.1.100, 2.3.1.-, 2.3.1.85, 2.3.1.86
   3-Oxohexadecanoyl-[acyl-carrier protein] + H+ + NADPH <=> R-3-hydroxypalmitoyl-[acyl-carrier protein] + NADP+  (cytosol)
   Genes: G_PA14_25660 [I9X27_10180]

26. 3-hydroxyacyl-[acyl-carrier-protein] dehydratase (n-C16:0), EC 2.3.1.-, 2.3.1.85, 2.3.1.86, 4.2.1.59, 4.2.1.61
   R-3-hydroxypalmitoyl-[acyl-carrier protein] => H2O + Trans-Hexadec-2-enoyl-[acyl-carrier protein]  (cytosol)
   Genes: G_PA14_17190 [I9X27_06705]

27. Enoyl-[acyl-carrier-protein] reductase (NADH) (n-C16:0), EC 1.3.1.9, 1.3.1.10
   H+ + NADH + Trans-Hexadec-2-enoyl-[acyl-carrier protein] => NAD+ + Palmitoyl-ACP (n-C16:0ACP)  (cytosol)
   Genes: G_PA14_41170 [I9X27_16680]

28. 3-oxoacyl-[acyl-carrier-protein] synthase (n-C18:0), EC 2.3.1.41
   H+ + Malonyl-[acyl-carrier protein] + Palmitoyl-ACP (n-C16:0ACP) => 3-Oxooctadecanoyl-[acyl-carrier protein] + Acyl carrier protein + CO2  (cytosol)
   Genes: G_PA14_43690 [I9X27_17710]

29. 3-oxoacyl-[acyl-carrier-protein] reductase (n-C18:0), EC 1.1.1.100
   3-Oxooctadecanoyl-[acyl-carrier protein] + H+ + NADPH <=> (R)-3-Hydroxyoctadecanoyl-[acyl-carrier protein] + NADP+  (cytosol)
   Genes: G_PA14_25660 [I9X27_10180]

30. 3-hydroxyacyl-[acyl-carrier-protein] dehydratase (n-C18:0), EC 2.3.1.-, 4.2.1.-, 4.2.1.61, 4.2.1.59
   (R)-3-Hydroxyoctadecanoyl-[acyl-carrier protein] => H2O + Trans-octadec-2-enoyl-[acyl-carrier protein]  (cytosol)
   Genes: G_PA14_17190 [I9X27_06705]

31. Enoyl-[acyl-carrier-protein] reductase (NADH) (n-C18:0), EC 1.3.1.9, 1.3.1.10
   H+ + NADH + Trans-octadec-2-enoyl-[acyl-carrier protein] => NAD+ + Octadecanoyl-ACP (n-C18:0ACP)  (cytosol)
   Genes: G_PA14_41170 [I9X27_16680]

32. Acyl-[acyl-carrier-protein] synthetase (n-C14:0), EC 6.2.1.20
   Acyl carrier protein + ATP + Tetradecanoate (n-C14:0) => AMP + Myristoyl-ACP (n-C14:0ACP) + Diphosphate  (cytosol)
   Genes: G_PA14_25670 [I9X27_10185]

33. Fatty-acyl-ACP hydrolase, EC 3.1.2.14
   H2O + Myristoyl-ACP (n-C14:0ACP) => Acyl carrier protein + H+ + Tetradecanoate (n-C14:0)  (cytosol)
   Genes: G_PA14_56600 [I9X27_23435]

34. Acyl-[acyl-carrier-protein] synthetase  (n-C14:1), EC 6.2.1.20
   Acyl carrier protein + ATP + Tetradecenoate (n-C14:1) => AMP + Diphosphate + Cis-tetradec-7-enoyl-[acyl-carrier protein] (n-C14:1)  (cytosol)
   Genes: G_PA14_25670 [I9X27_10185]

35. 3-oxoacyl-[acyl-carrier-protein] synthase (n-C16:1), EC 2.3.1.41
   H+ + Malonyl-[acyl-carrier protein] + Cis-tetradec-7-enoyl-[acyl-carrier protein] (n-C14:1) => 3-oxo-cis-palm-9-eoyl-[acyl-carrier protein] + Acyl carrier protein + CO2  (cytosol)
   Genes: G_PA14_43690 [I9X27_17710]

36. 3-oxoacyl-[acyl-carrier-protein] reductase (n-C16:1), EC 1.1.1.100
   3-oxo-cis-palm-9-eoyl-[acyl-carrier protein] + H+ + NADPH => (R)-3-hydroxy-cis-palm-9-eoyl-[acyl-carrier protein] + NADP+  (cytosol)
   Genes: G_PA14_25660 [I9X27_10180]

37. 3-hydroxyacyl-[acyl-carrier-protein] dehydratase (n-C16:1), EC 4.2.1.61, 4.2.1.59
   (R)-3-hydroxy-cis-palm-9-eoyl-[acyl-carrier protein] => H2O + Trans-3-cis-9-palmitoleoyl-[acyl-carrier protein]  (cytosol)
   Genes: G_PA14_17190 [I9X27_06705]

38. Enoyl-[acyl-carrier-protein] reductase (NADH) (n-C16:1), EC 1.3.1.9, 1.3.1.10
   H+ + NADH + Trans-3-cis-9-palmitoleoyl-[acyl-carrier protein] => Cis-hexadec-9-enoyl-[acyl-carrier protein] (n-C16:1) + NAD+  (cytosol)
   Genes: G_PA14_41170 [I9X27_16680]

39. 3-oxoacyl-[acyl-carrier-protein] synthase (n-C18:1), EC 2.3.1.179, 2.3.1.41
   H+ + Cis-hexadec-9-enoyl-[acyl-carrier protein] (n-C16:1) + Malonyl-[acyl-carrier protein] => 3-oxo-cis-vacc-11-enoyl-[acyl-carrier protein] + Acyl carrier protein + CO2  (cytosol)
   Genes: G_PA14_43690 [I9X27_17710]

40. 3-oxoacyl-[acyl-carrier-protein] reductase (n-C18:1), EC 1.1.1.100
   3-oxo-cis-vacc-11-enoyl-[acyl-carrier protein] + H+ + NADPH => (R)-3-hydroxy-cis-vacc-11-enoyl-[acyl-carrier protein] + NADP+  (cytosol)
   Genes: G_PA14_25660 [I9X27_10180]

41. 3-hydroxyacyl-[acyl-carrier-protein] dehydratase (n-C18:1), EC 4.2.1.61, 4.2.1.59
   (R)-3-hydroxy-cis-vacc-11-enoyl-[acyl-carrier protein] => H2O + Trans-3-cis-11-vacceoyl-[acyl-carrier protein]  (cytosol)
   Genes: G_PA14_17190 [I9X27_06705]

42. Enoyl-[acyl-carrier-protein] reductase (NADH) (n-C18:1), EC 1.3.1.9, 1.3.1.10
   H+ + NADH + Trans-3-cis-11-vacceoyl-[acyl-carrier protein] => NAD+ + Cis-octadec-11-enoyl-[acyl-carrier protein] (n-C18:1)  (cytosol)
   Genes: G_PA14_41170 [I9X27_16680]

43. Acyl-[acyl-carrier-protein] synthetase  (n-C16:0), EC 6.2.1.20
   Acyl carrier protein + ATP + Hexadecanoate (n-C16:0) => AMP + Palmitoyl-ACP (n-C16:0ACP) + Diphosphate  (cytosol)
   Genes: G_PA14_25670 [I9X27_10185]

44. Fatty-acyl-ACP hydrolase, EC 3.1.2.14
   H2O + Palmitoyl-ACP (n-C16:0ACP) => Acyl carrier protein + H+ + Hexadecanoate (n-C16:0)  (cytosol)
   Genes: G_PA14_56600 [I9X27_23435]

45. Acyl-[acyl-carrier-protein] synthetase  (n-C16:1)
   Acyl carrier protein + ATP + Hexadecenoate (n-C16:1) => AMP + Cis-hexadec-9-enoyl-[acyl-carrier protein] (n-C16:1) + Diphosphate  (cytosol)
   Genes: G_PA14_25670 [I9X27_10185]

46. Fatty-acyl-ACP hydrolase, EC 3.1.2.14
   H2O + Cis-hexadec-9-enoyl-[acyl-carrier protein] (n-C16:1) => Acyl carrier protein + H+ + Hexadecenoate (n-C16:1)  (cytosol)
   Genes: G_PA14_56600 [I9X27_23435]

47. Acyl-[acyl-carrier-protein] synthetase  (n-C18:1)
   Acyl carrier protein + ATP + Octadecenoate (n-C18:1) => AMP + Cis-octadec-11-enoyl-[acyl-carrier protein] (n-C18:1) + Diphosphate  (cytosol)
   Genes: G_PA14_25670 [I9X27_10185]

48. Acyl-[acyl-carrier-protein] synthetase  (n-C18:0), EC 6.2.1.20
   Acyl carrier protein + ATP + Octadecanoate (n-C18:0) => AMP + Octadecanoyl-ACP (n-C18:0ACP) + Diphosphate  (cytosol)
   Genes: G_PA14_25670 [I9X27_10185]

49. Acyl-[acyl-carrier-protein] synthetase  (n-C12:0), EC 6.2.1.
   Acyl carrier protein + ATP + Dodecanoate (n-C12:0) => AMP + Dodecanoyl-ACP (n-C12:0ACP) + Diphosphate  (cytosol)
   Genes: G_PA14_25670 [I9X27_10185]

50. Fatty-acyl-ACP hydrolase, EC 3.1.2.21
   Dodecanoyl-ACP (n-C12:0ACP) + H2O => Acyl carrier protein + Dodecanoate (n-C12:0) + H+  (cytosol)
   Genes: G_PA14_56600 [I9X27_23435]

51. Acyl-[acyl-carrier-protein] synthetase  (n-C10:0), EC 6.2.1.20
   Acyl carrier protein + ATP + Decanoate (n-C10:0) => AMP + Decanoyl-ACP (n-C10:0ACP) + Diphosphate  (cytosol)
   Genes: G_PA14_25670 [I9X27_10185]

52. Fatty-acyl-ACP hydrolase, EC 3.1.2.21
   Decanoyl-ACP (n-C10:0ACP) + H2O => Acyl carrier protein + Decanoate (n-C10:0) + H+  (cytosol)
   Genes: G_PA14_56600 [I9X27_23435]

53. Acyl-[acyl-carrier-protein] synthetase  (n-C8:0), EC 6.2.1.
   Acyl carrier protein + ATP + Octanoate (n-C8:0) => AMP + Octanoyl-ACP (n-C8:0ACP) + Diphosphate  (cytosol)
   Genes: G_PA14_25670 [I9X27_10185]

54. Fatty-acyl-ACP hydrolase, EC 3.1.2.21
   H2O + Octanoyl-ACP (n-C8:0ACP) => Acyl carrier protein + H+ + Octanoate (n-C8:0)  (cytosol)
   Genes: G_PA14_56600 [I9X27_23435]

55. Fatty-acyl-ACP hydrolase, EC 3.1.2.14
   H2O + Cis-tetradec-7-enoyl-[acyl-carrier protein] (n-C14:1) => Acyl carrier protein + H+ + Tetradecenoate (n-C14:1)  (cytosol)
   Genes: G_PA14_56600 [I9X27_23435]

56. Trans-2-decenoyl-ACP isomerase, EC 4.2.1.59, 5.3.3.14
   Trans-Dec-2-enoyl-[acyl-carrier protein] <=> Cis-dec-3-enoyl-[acyl-carrier protein] (n-C10:1)  (cytosol)
   Genes: G_PA14_43680 [I9X27_17705]

57. 3-oxoacyl-[acyl-carrier-protein] synthase (n-C12:1), EC 2.3.1.41
   Cis-dec-3-enoyl-[acyl-carrier protein] (n-C10:1) + H+ + Malonyl-[acyl-carrier protein] => 3-oxo-cis-dodec-5-enoyl-[acyl-carrier protein] + Acyl carrier protein + CO2  (cytosol)
   Genes: G_PA14_43690 [I9X27_17710]

58. 3-oxoacyl-[acyl-carrier-protein] reductase (n-C12:1), EC 1.1.1.100
   3-oxo-cis-dodec-5-enoyl-[acyl-carrier protein] + H+ + NADPH => (R)-3-hydroxy-cis-dodec-5-enoyl-[acyl-carrier protein] + NADP+  (cytosol)
   Genes: G_PA14_25660 [I9X27_10180]

59. 3-hydroxyacyl-[acyl-carrier-protein] dehydratase (n-C12:1), EC 4.2.1.61, 4.2.1.59
   (R)-3-hydroxy-cis-dodec-5-enoyl-[acyl-carrier protein] => H2O + Trans-3-cis-5-dodecenoyl-[acyl-carrier protein]  (cytosol)
   Genes: G_PA14_17190 [I9X27_06705]

60. Enoyl-[acyl-carrier-protein] reductase (NADH) (n-C12:1), EC 1.3.1.9, 1.3.1.44
   H+ + NADH + Trans-3-cis-5-dodecenoyl-[acyl-carrier protein] => Cis-dodec-5-enoyl-[acyl-carrier protein] (n-C12:1) + NAD+  (cytosol)
   Genes: G_PA14_25900 [I9X27_10265]

61. 3-oxoacyl-[acyl-carrier-protein] synthase (n-C14:1), EC 2.3.1.41
   Cis-dodec-5-enoyl-[acyl-carrier protein] (n-C12:1) + H+ + Malonyl-[acyl-carrier protein] => 3-oxo-cis-myristol-7-eoyl-[acyl-carrier protein] + Acyl carrier protein + CO2  (cytosol)
   Genes: G_PA14_43690 [I9X27_17710]

62. 3-oxoacyl-[acyl-carrier-protein] reductase (n-C14:1), EC 1.1.1.100
   3-oxo-cis-myristol-7-eoyl-[acyl-carrier protein] + H+ + NADPH => (R)-3-hydroxy-cis-myristol-7-eoyl-[acyl-carrier protein] + NADP+  (cytosol)
   Genes: G_PA14_25660 [I9X27_10180]

63. 3-hydroxyacyl-[acyl-carrier-protein] dehydratase (n-C14:1), EC 4.2.1.61, 4.2.1.59
   (R)-3-hydroxy-cis-myristol-7-eoyl-[acyl-carrier protein] => H2O + Trans-3-cis-7-myristoleoyl-[acyl-carrier protein]  (cytosol)
   Genes: G_PA14_17190 [I9X27_06705]

64. Enoyl-[acyl-carrier-protein] reductase (NADH) (n-C14:1), EC 1.3.1.9, 1.3.1.10
   H+ + NADH + Trans-3-cis-7-myristoleoyl-[acyl-carrier protein] => NAD+ + Cis-tetradec-7-enoyl-[acyl-carrier protein] (n-C14:1)  (cytosol)
   Genes: G_PA14_41170 [I9X27_16680]

65. D-alanine-D-alanine ligase (reversible), EC 6.3.2.4
   2 D-Alanine + ATP <=> ADP + D-Alanyl-D-alanine + H+ + Phosphate  (cytosol)
   Genes: G_PA14_57320 [I9X27_23730] or G_PA14_09600 [I9X27_03755]

66. UDP-N-acetylmuramoyl-L-alanyl-D-glutamyl-meso-2,6-diaminopimeloyl-D-alanyl-D-alanine synthetase, EC 6.3.2.10
   D-Alanyl-D-alanine + ATP + UDP-N-acetylmuramoyl-L-alanyl-D-gamma-glutamyl-meso-2,6-diaminopimelate => ADP + H+ + Phosphate + UDP-N-acetylmuramoyl-L-alanyl-D-glutamyl-meso-2,6-diaminopimeloyl-D-alanyl-D-alanine  (cytosol)
   Genes: G_PA14_57390 [I9X27_23760]

67. Phospho-N-acetylmuramoyl-pentapeptide-transferase (meso-2,6-diaminopimelate), EC 2.7.8.13
   Undecaprenyl phosphate + UDP-N-acetylmuramoyl-L-alanyl-D-glutamyl-meso-2,6-diaminopimeloyl-D-alanyl-D-alanine => Undecaprenyl-diphospho-N-acetylmuramoyl-L-alanyl-D-glutamyl-meso-2,6-diaminopimeloyl-D-alanyl-D-alanine + UMP  (cytosol)
   Genes: G_PA14_57380 [I9X27_23755]

68. UDP-N-acetylglucosamine-N-acetylmuramyl-(pentapeptide)pyrophosphoryl-undecaprenol N-acetylglucosamine transferase, EC 2.4.1.227
   UDP-N-acetyl-D-glucosamine + Undecaprenyl-diphospho-N-acetylmuramoyl-L-alanyl-D-glutamyl-meso-2,6-diaminopimeloyl-D-alanyl-D-alanine => H+ + Undecaprenyl-diphospho-N-acetylmuramoyl-(N-acetylglucosamine)-L-ala-D-glu-meso-2,6-diaminopimeloyl-D-ala-D-ala + UDP  (cytosol)
   Genes: G_PA14_57340 [I9X27_23740]

69. Ethanolamine ammonia-lyase, EC 4.3.1.7
   Ethanolamine => Acetaldehyde + Ammonium  (cytosol)
   Genes: G_PA14_11770 [I9X27_04660] and G_PA14_11760 [I9X27_04655]

70. Fatty-acid-CoA ligase (decanoate transport via vectoral Co-A coupling), EC 6.2.1.-, 6.2.1.3
   ATP [cytosol] + CoA [cytosol] + Decanoate (n-C10:0) [periplasm] + H+ [periplasm] => AMP [cytosol] + Decanoyl-CoA (n-C10:0CoA) [cytosol] + H+ [cytosol] + Diphosphate [cytosol]
   Genes: G_PA14_21370 [I9X27_08470] or G_PA14_21340 [I9X27_08465] or G_PA14_31470 [I9X27_12740] or G_PA14_13110 [I9X27_05160] or G_PA14_48600 [I9X27_19645] or G_PA14_43610 [I9X27_17670]

71. Fatty-acid-CoA thioesterase (decanoate), EC 3.1.2.2, 3.1.2.-
   Decanoyl-CoA (n-C10:0CoA) + H2O => CoA + Decanoate (n-C10:0) + H+  (cytosol)
   Genes: G_PA14_12870 [I9X27_05070]

72. Fatty-acid-CoA ligase (dodecanoate transport via vectoral Co-A coupling), EC 6.2.1.-, 6.2.1.3
   ATP [cytosol] + CoA [cytosol] + Dodecanoate (n-C12:0) [periplasm] + H+ [periplasm] => AMP [cytosol] + Dodecanoyl-CoA (n-C12:0CoA) [cytosol] + H+ [cytosol] + Diphosphate [cytosol]
   Genes: G_PA14_21370 [I9X27_08470] or G_PA14_21340 [I9X27_08465] or G_PA14_31470 [I9X27_12740] or G_PA14_13110 [I9X27_05160] or G_PA14_48600 [I9X27_19645] or G_PA14_43610 [I9X27_17670]

73. Fatty-acid-CoA thioesterase (dodecanoate), EC 3.1.2.2, 3.1.2.-
   Dodecanoyl-CoA (n-C12:0CoA) + H2O => CoA + Dodecanoate (n-C12:0) + H+  (cytosol)
   Genes: G_PA14_12870 [I9X27_05070]

74. Fatty-acid-CoA ligase (tetradecanoate transport via vectoral Co-A coupling), EC 6.2.1.-, 6.2.1.3
   ATP [cytosol] + CoA [cytosol] + H+ [periplasm] + Tetradecanoate (n-C14:0) [periplasm] => AMP [cytosol] + H+ [cytosol] + Diphosphate [cytosol] + Tetradecanoyl-CoA (n-C14:0CoA) [cytosol]
   Genes: G_PA14_21370 [I9X27_08470] or G_PA14_21340 [I9X27_08465] or G_PA14_31470 [I9X27_12740] or G_PA14_13110 [I9X27_05160] or G_PA14_48600 [I9X27_19645] or G_PA14_43610 [I9X27_17670]

75. Fatty-acid-CoA thioesterase (tetradecanoate), EC 3.1.2.2, 3.1.2.-
   H2O + Tetradecanoyl-CoA (n-C14:0CoA) => CoA + H+ + Tetradecanoate (n-C14:0)  (cytosol)
   Genes: G_PA14_12870 [I9X27_05070]

76. Fatty-acid-CoA ligase (tetradecenoate transport via vectoral Co-A coupling), EC 6.2.1.-, 6.2.1.3
   ATP [cytosol] + CoA [cytosol] + H+ [periplasm] + Tetradecenoate (n-C14:1) [periplasm] => AMP [cytosol] + H+ [cytosol] + Diphosphate [cytosol] + Tetradecenoyl-CoA (n-C14:1CoA) [cytosol]
   Genes: G_PA14_21370 [I9X27_08470] or G_PA14_21340 [I9X27_08465] or G_PA14_31470 [I9X27_12740] or G_PA14_13110 [I9X27_05160] or G_PA14_48600 [I9X27_19645] or G_PA14_43610 [I9X27_17670]

77. Fatty-acid-CoA thioesterase (tetradecenoate), EC 3.1.2.-
   H2O + Tetradecenoyl-CoA (n-C14:1CoA) => CoA + H+ + Tetradecenoate (n-C14:1)  (cytosol)
   Genes: G_PA14_12870 [I9X27_05070]

78. Fatty-acid-CoA ligase (hexadecanoate transport via vectoral Co-A coupling), EC 6.2.1.-, 6.2.1.3
   ATP [cytosol] + CoA [cytosol] + H+ [periplasm] + Hexadecanoate (n-C16:0) [periplasm] => AMP [cytosol] + H+ [cytosol] + Palmitoyl-CoA (n-C16:0CoA) [cytosol] + Diphosphate [cytosol]
   Genes: G_PA14_21370 [I9X27_08470] or G_PA14_21340 [I9X27_08465] or G_PA14_31470 [I9X27_12740] or G_PA14_13110 [I9X27_05160] or G_PA14_48600 [I9X27_19645] or G_PA14_43610 [I9X27_17670]

79. Fatty-acid-CoA thioesterase (hexadecanoate), EC 3.1.2.2, 3.1.2.22, 3.1.2.-
   H2O + Palmitoyl-CoA (n-C16:0CoA) => CoA + H+ + Hexadecanoate (n-C16:0)  (cytosol)
   Genes: G_PA14_67510 [I9X27_27400] or G_PA14_12870 [I9X27_05070]

80. Fatty-acid-CoA ligase (hexadecenoate transport via vectoral Co-A coupling), EC 6.2.1.-, 6.2.1.3
   ATP [cytosol] + CoA [cytosol] + H+ [periplasm] + Hexadecenoate (n-C16:1) [periplasm] => AMP [cytosol] + H+ [cytosol] + Hexadecenoyl-CoA (n-C16:1CoA) [cytosol] + Diphosphate [cytosol]
   Genes: G_PA14_21370 [I9X27_08470] or G_PA14_21340 [I9X27_08465] or G_PA14_31470 [I9X27_12740] or G_PA14_13110 [I9X27_05160] or G_PA14_48600 [I9X27_19645] or G_PA14_43610 [I9X27_17670]

81. Fatty-acid-CoA thioesterase (hexadecenoate), EC 3.1.2.-
   H2O + Hexadecenoyl-CoA (n-C16:1CoA) => CoA + H+ + Hexadecenoate (n-C16:1)  (cytosol)
   Genes: G_PA14_12870 [I9X27_05070]

82. Fatty-acid-CoA ligase (octadecanoate transport via vectoral Co-A coupling), EC 6.2.1.-, 6.2.1.3
   ATP [cytosol] + CoA [cytosol] + H+ [periplasm] + Octadecanoate (n-C18:0) [periplasm] => AMP [cytosol] + H+ [cytosol] + Diphosphate [cytosol] + Stearoyl-CoA (n-C18:0CoA) [cytosol]
   Genes: G_PA14_21370 [I9X27_08470] or G_PA14_21340 [I9X27_08465] or G_PA14_31470 [I9X27_12740] or G_PA14_13110 [I9X27_05160] or G_PA14_48600 [I9X27_19645] or G_PA14_43610 [I9X27_17670]

83. Fatty-acid-CoA thioesterase (octadecanoate), EC 3.1.2.2, 3.1.2.-
   H2O + Stearoyl-CoA (n-C18:0CoA) => CoA + H+ + Octadecanoate (n-C18:0)  (cytosol)
   Genes: G_PA14_12870 [I9X27_05070]

84. Fatty-acid-CoA ligase (octadecenoate transport via vectoral Co-A coupling), EC 6.2.1.-, 6.2.1.3
   ATP [cytosol] + CoA [cytosol] + H+ [periplasm] + Octadecenoate (n-C18:1) [periplasm] => AMP [cytosol] + H+ [cytosol] + Octadecenoyl-CoA (n-C18:1CoA) [cytosol] + Diphosphate [cytosol]
   Genes: G_PA14_21370 [I9X27_08470] or G_PA14_21340 [I9X27_08465] or G_PA14_31470 [I9X27_12740] or G_PA14_13110 [I9X27_05160] or G_PA14_48600 [I9X27_19645] or G_PA14_43610 [I9X27_17670]

85. Fatty-acid-CoA thioesterase (octadecenoate), EC 3.1.2.-
   H2O + Octadecenoyl-CoA (n-C18:1CoA) => CoA + H+ + Octadecenoate (n-C18:1)  (cytosol)
   Genes: G_PA14_12870 [I9X27_05070]

86. Fatty-acid-CoA ligase (hexanoate transport via vectoral Co-A coupling), EC 6.2.1.-, 6.2.1.3
   ATP [cytosol] + CoA [cytosol] + H+ [periplasm] + Hexanoate (n-C6:0) [periplasm] => AMP [cytosol] + H+ [cytosol] + Hexanoyl-CoA (n-C6:0CoA) [cytosol] + Diphosphate [cytosol]
   Genes: G_PA14_21370 [I9X27_08470] or G_PA14_21340 [I9X27_08465] or G_PA14_31470 [I9X27_12740] or G_PA14_13110 [I9X27_05160] or G_PA14_48600 [I9X27_19645] or G_PA14_43610 [I9X27_17670]

87. Fatty-acid-CoA thioesterase (hexanoate), EC 3.1.2.-
   H2O + Hexanoyl-CoA (n-C6:0CoA) => CoA + H+ + Hexanoate (n-C6:0)  (cytosol)
   Genes: G_PA14_12870 [I9X27_05070]

88. Fatty-acid-CoA ligase (octanoate transport via vectoral Co-A coupling), EC 6.2.1.-, 6.2.1.3
   ATP [cytosol] + CoA [cytosol] + H+ [periplasm] + Octanoate (n-C8:0) [periplasm] => AMP [cytosol] + H+ [cytosol] + Octanoyl-CoA (n-C8:0CoA) [cytosol] + Diphosphate [cytosol]
   Genes: G_PA14_21370 [I9X27_08470] or G_PA14_21340 [I9X27_08465] or G_PA14_31470 [I9X27_12740] or G_PA14_13110 [I9X27_05160] or G_PA14_48600 [I9X27_19645] or G_PA14_43610 [I9X27_17670]

89. Fatty-acid-CoA thioesterase (octanoate), EC 3.1.2.-
   H2O + Octanoyl-CoA (n-C8:0CoA) => CoA + H+ + Octanoate (n-C8:0)  (cytosol)
   Genes: G_PA14_12870 [I9X27_05070]

90. Glucosamine-1-phosphate N-acetyltransferase, EC 2.3.1.157, 2.3.1.4, 2.7.7.23
   Acetyl-CoA + D-Glucosamine 1-phosphate => N-Acetyl-D-glucosamine 1-phosphate + CoA + H+  (cytosol)
   Genes: G_PA14_73220 [I9X27_29830]

91. UDP-N-acetylglucosamine diphosphorylase, EC 2.7.7.23, 2.3.1.157
   N-Acetyl-D-glucosamine 1-phosphate + H+ + UTP => Diphosphate + UDP-N-acetyl-D-glucosamine  (cytosol)
   Genes: G_PA14_73220 [I9X27_29830]

92. UDP-N-acetylglucosamine 1-carboxyvinyltransferase, EC 2.5.1.7
   Phosphoenolpyruvate + UDP-N-acetyl-D-glucosamine => Phosphate + UDP-N-acetyl-3-O-(1-carboxyvinyl)-D-glucosamine  (cytosol)
   Genes: G_PA14_57810 [I9X27_23935]

93. UDP-N-acetylenolpyruvoylglucosamine reductase, EC 1.3.1.98
   H+ + NADPH + UDP-N-acetyl-3-O-(1-carboxyvinyl)-D-glucosamine => NADP+ + UDP-N-acetylmuramate  (cytosol)
   Genes: G_PA14_25550 [I9X27_10130]

94. UDP-N-acetylmuramoyl-L-alanine synthetase, EC 6.3.2.8
   L-Alanine + ATP + UDP-N-acetylmuramate => ADP + H+ + Phosphate + UDP-N-acetylmuramoyl-L-alanine  (cytosol)
   Genes: G_PA14_57330 [I9X27_23735]

95. UDP-N-acetylmuramoyl-L-alanyl-D-glutamate synthetase, EC 6.3.2.9
   ATP + D-Glutamate + UDP-N-acetylmuramoyl-L-alanine => ADP + H+ + Phosphate + UDP-N-acetylmuramoyl-L-alanyl-D-glutamate  (cytosol)
   Genes: G_PA14_57370 [I9X27_23750]

96. UDP-N-acetylmuramoyl-L-alanyl-D-glutamyl-meso-2,6-diaminopimelate synthetase, EC 6.3.2.13
   Meso-2,6-Diaminoheptanedioate + ATP + UDP-N-acetylmuramoyl-L-alanyl-D-glutamate => ADP + H+ + Phosphate + UDP-N-acetylmuramoyl-L-alanyl-D-gamma-glutamyl-meso-2,6-diaminopimelate  (cytosol)
   Genes: G_PA14_57410 [I9X27_23765]

97. UDP-N-acetylglucosamine:undecaprenylphosphate N-acetylglucosamine -1-phosphate transferase, EC 2.4.1.-
   UDP-N-acetyl-D-glucosamine + Undecaprenyl phosphate => UMP + Undecaprenyl diphospho N-acetyl-glucosamine  (cytosol)
   Genes: G_PA14_23460 [I9X27_09255]

98. UTP-glucose-1-phosphate uridylyltransferase (irreversible), EC 2.7.7.64, 2.7.7.9
   D-Glucose 1-phosphate + H+ + UTP => Diphosphate + UDPglucose  (cytosol)
   Genes: G_PA14_38350 [I9X27_15580]

99. UDPglucose 6-dehydrogenase, EC 1.1.1.22
   H2O + 2 NAD+ + UDPglucose => 3 H+ + 2 NADH + UDPglucuronate  (cytosol)
   Genes: G_PA14_18300 [I9X27_07150] or G_PA14_38360 [I9X27_15585]

100. Glutamine-fructose-6-phosphate transaminase, EC 2.6.1.16
   D-Fructose 6-phosphate + L-Glutamine => D-Glucosamine 6-phosphate + L-Glutamate  (cytosol)
   Genes: G_PA14_73170 [I9X27_29815]

101. Phosphoglucosamine mutase, EC 5.4.2.10
   D-Glucosamine 1-phosphate <=> D-Glucosamine 6-phosphate  (cytosol)
   Genes: G_PA14_62840 [I9X27_25555]

102. Glutamate racemase, EC 5.1.1.3
   D-Glutamate <=> L-Glutamate  (cytosol)
   Genes: G_PA14_61660 [I9X27_25055]

103. Mannose-1-phosphate guanylyltransferase (GDP), EC 2.7.7.22, 2.7.7.13, 5.3.1.8
   GDP + H+ + D-Mannose 1-phosphate => GDP-D-mannose + Phosphate  (cytosol)
   Genes: G_PA14_18380 [I9X27_07190] or G_PA14_71970 [I9X27_29295]

104. GDP-D-mannose dehydratase, EC 4.2.1.47
   GDP-D-mannose => GDP-4-dehydro-6-deoxy-D-mannose + H2O  (cytosol)
   Genes: G_PA14_71990 [I9X27_29300]

105. Myo-inositol 1-phosphatase, EC 3.1.3.25
   H2O + 1D-myo-Inositol 1-phosphate => Myo-Inositol + Phosphate  (cytosol)
   Genes: G_PA14_14680 [I9X27_05795]

106. Undecaprenyl-diphosphatase, EC 3.6.1.27
   H2O + Undecaprenyl diphosphate => H+ + Phosphate + Undecaprenyl phosphate  (cytosol)
   Genes: G_PA14_39190 [I9X27_15910]

107. Glucose-1-phosphate thymidylyltransferase, EC 2.7.7.24
   DTTP + D-Glucose 1-phosphate + H+ => DTDPglucose + Diphosphate  (cytosol)
   Genes: G_PA14_68200 [I9X27_27675]

108. DTDPglucose 4,6-dehydratase, EC 4.2.1.46
   DTDPglucose => DTDP-4-dehydro-6-deoxy-D-glucose + H2O  (cytosol)
   Genes: G_PA14_68170 [I9X27_27665]

109. DTDP-4-dehydrorhamnose 3,5-epimerase, EC 5.1.3.13
   DTDP-4-dehydro-6-deoxy-D-glucose => DTDP-4-dehydro-6-deoxy-L-mannose  (cytosol)
   Genes: G_PA14_68210 [I9X27_27680]

110. DTDP-4-dehydrorhamnose reductase, EC 1.1.1.133
   DTDP-4-dehydro-6-deoxy-L-mannose + H+ + NADPH => DTDP-L-rhamnose + NADP+  (cytosol)
   Genes: G_PA14_68190 [I9X27_27670] or G_PA14_11250 [I9X27_04435]

Genes: G_PA14_17190, G_PA14_25660, G_PA14_25690, G_PA14_43690, G_PA14_46490, G_PA14_25670, G_PA14_57320, G_PA14_09600, G_PA14_41170, G_PA14_25900, G_PA14_11770, G_PA14_11760, G_PA14_56600, G_PA14_12870, G_PA14_67510, G_PA14_21370, G_PA14_21340, G_PA14_31470, G_PA14_13110, G_PA14_48600, G_PA14_43610, G_PA14_73220, G_PA14_38350, G_PA14_73170, G_PA14_61660, G_PA14_18380, G_PA14_71970, G_PA14_14680, G_PA14_57380, G_PA14_62840, G_PA14_43680, G_PA14_57410, G_PA14_57810, G_PA14_57340, G_PA14_57370, G_PA14_57330, G_PA14_25550, G_PA14_39190, G_PA14_57390, G_PA14_71990, G_PA14_23460, G_PA14_68170, G_PA14_68200, G_PA14_68210, G_PA14_68190, G_PA14_11250, G_PA14_18300, G_PA14_38360

Subsystem: Cell Envelope Biosynthesis